Generated by homology with MetaCyc database (JunGeng/Microbiota-D3): pyruvate fermentation to butanol I
Organism: an organism or community that the file does not name
4 reactions and 6 genes.

1. butanol dehydrogenase;butyraldehyde reductase
   butan-1-ol + NAD+ <=> butan-1-al + NADH + H+  (system)
   Genes: WP_022037022.1 or WP_024852643.1 or WP_024853480.1

2. butanal reductase;butanal reducatase;butanol dehydrogenase, EC 1.1.1.2
   butan-1-ol + NADP+ <=> butan-1-al + NADPH + H+  (system)
   Genes: WP_004840737.1 or WP_024853935.1

3. butanal dehydrogenase, EC 1.2.1.57
   butan-1-al + CoA + NAD(P)+ <=> butanoyl-CoA + NADH-P-OR-NOP + H+  (system)
   Genes: WP_022037022.1

4. pyruvate synthase;pyruvate:ferredoxin oxidoreductase;pyruvate ferredoxin oxidoreductase;pyruvate-ferredoxin oxidoreductase, EC 1.2.7.1
   CoA + 2 Oxidized-ferredoxins + pyruvate <=> acetyl-CoA + CO2 + H+ + 2 Reduced-ferredoxins  (system)
   Genes: WP_024854324.1

Genes: WP_022037022.1, WP_024852643.1, WP_024853480.1, WP_004840737.1, WP_024853935.1, WP_024854324.1